AGORA2 Blautia torques ERR2230104: Transport, extracellular
Organism: Blautia torques ERR2230104
131 reactions and 71 genes.

1. 4-aminobenzoic acid transport via proton symport
   4-Aminobenzoate [extracellular space] + proton [extracellular space] → 4-Aminobenzoate [cytosol] + proton [cytosol]

2. Acetaldehyde Reversible Transport
   Acetaldehyde [extracellular space] ⇌ Acetaldehyde [cytosol]

3. N-acetylgalactosamine reversible transport via proton symport
   N-acetyl-D-galactosamine [extracellular space] + proton [extracellular space] ⇌ N-acetyl-D-galactosamine [cytosol] + proton [cytosol]

4. N-acetylglucosamine transport via proton symport irreversible
   N-acetyl-D-glucosamine [extracellular space] + proton [extracellular space] → N-acetyl-D-glucosamine [cytosol] + proton [cytosol]

5. N-Acetyl-D-glucosamine transport via PEP:Pyr PTS, EC 2.7.1.69
   N-acetyl-D-glucosamine [extracellular space] + Phosphoenolpyruvate [cytosol] → N-acetyl-D-glucosamine 6-phosphate(2-) [cytosol] + Pyruvate [cytosol]
   Genes: ERR2230104.contigs.RAST.CDS.1637 and unknown genes and (ERR2230104.contigs.RAST.CDS.1637 or ERR2230104.contigs.RAST.CDS.2399)

6. N-acetylneuraminic acid uptake via ABC transporter
   N-acetylneuraminate [extracellular space] + ATP [cytosol] + Water [cytosol] → N-acetylneuraminate [cytosol] + ADP [cytosol] + proton [cytosol] + hydrogenphosphate [cytosol]

7. acetate transporter
   Acetate [extracellular space] ⇌ Acetate [cytosol]

8. adenine transport in via proton symport, reversible
   Adenine [extracellular space] + proton [extracellular space] ⇌ Adenine [cytosol] + proton [cytosol]

9. Adenosylcobalamin transport via ABC system
   Adenosylcobalamin [extracellular space] + ATP [cytosol] + Water [cytosol] → Adenosylcobalamin [cytosol] + ADP [cytosol] + proton [cytosol] + hydrogenphosphate [cytosol]

10. L-alanyl-L-aspartate transport via ABC system
   L-alanyl-L-aspartate [extracellular space] + ATP [cytosol] + Water [cytosol] → ADP [cytosol] + L-alanyl-L-aspartate [cytosol] + proton [cytosol] + hydrogenphosphate [cytosol]
   Genes: ERR2230104.contigs.RAST.CDS.2612 or ERR2230104.contigs.RAST.CDS.2611 or (ERR2230104.contigs.RAST.CDS.2610 or ERR2230104.contigs.RAST.CDS.1805)

11. L-alanyl-L-glutamine transport via ABC system
   L-alanyl-L-glutamine [extracellular space] + ATP [cytosol] + Water [cytosol] → ADP [cytosol] + L-alanyl-L-glutamine [cytosol] + proton [cytosol] + hydrogenphosphate [cytosol]
   Genes: ERR2230104.contigs.RAST.CDS.2612 or ERR2230104.contigs.RAST.CDS.2611 or (ERR2230104.contigs.RAST.CDS.2610 or ERR2230104.contigs.RAST.CDS.1805)

12. L-alanyl-L-glutamate transport via ABC system
   L-alanyl-L-glutamate [extracellular space] + ATP [cytosol] + Water [cytosol] → ADP [cytosol] + L-alanyl-L-glutamate [cytosol] + proton [cytosol] + hydrogenphosphate [cytosol]
   Genes: ERR2230104.contigs.RAST.CDS.2612 or ERR2230104.contigs.RAST.CDS.2611 or (ERR2230104.contigs.RAST.CDS.1805 or ERR2230104.contigs.RAST.CDS.2610)

13. L-alanylglycine transport via ABC system
   L-alanylglycine [extracellular space] + ATP [cytosol] + Water [cytosol] → ADP [cytosol] + L-alanylglycine [cytosol] + proton [cytosol] + hydrogenphosphate [cytosol]
   Genes: ERR2230104.contigs.RAST.CDS.2612 or ERR2230104.contigs.RAST.CDS.2611 or (ERR2230104.contigs.RAST.CDS.2610 or ERR2230104.contigs.RAST.CDS.1805)

14. L-alanyl-L-histidine transport via ABC system
   L-alanyl-L-histidine [extracellular space] + ATP [cytosol] + Water [cytosol] → ADP [cytosol] + L-alanyl-L-histidine [cytosol] + proton [cytosol] + hydrogenphosphate [cytosol]
   Genes: ERR2230104.contigs.RAST.CDS.2612 or ERR2230104.contigs.RAST.CDS.2611 or (ERR2230104.contigs.RAST.CDS.1805 or ERR2230104.contigs.RAST.CDS.2610)

15. L-alanyl-L-leucine transport via ABC system
   L-alanyl-L-leucine [extracellular space] + ATP [cytosol] + Water [cytosol] → ADP [cytosol] + L-alanyl-L-leucine [cytosol] + proton [cytosol] + hydrogenphosphate [cytosol]
   Genes: ERR2230104.contigs.RAST.CDS.2612 or ERR2230104.contigs.RAST.CDS.2611 or (ERR2230104.contigs.RAST.CDS.2610 or ERR2230104.contigs.RAST.CDS.1805)

16. L-alanyl-L-threonine transport via ABC system
   L-alanyl-L-threonine [extracellular space] + ATP [cytosol] + Water [cytosol] → ADP [cytosol] + L-alanyl-L-threonine [cytosol] + proton [cytosol] + hydrogenphosphate [cytosol]
   Genes: ERR2230104.contigs.RAST.CDS.2612 or ERR2230104.contigs.RAST.CDS.2611 or (ERR2230104.contigs.RAST.CDS.2610 or ERR2230104.contigs.RAST.CDS.1805)

17. L-Alanine Reversible Transport via Proton Symport
   L-alanine [extracellular space] + proton [extracellular space] ⇌ L-alanine [cytosol] + proton [cytosol]

18. Alanine-Sodium symporter
   L-alanine [extracellular space] + Sodium [extracellular space] ⇌ L-alanine [cytosol] + Sodium [cytosol]
   Genes: ERR2230104.contigs.RAST.CDS.1519

19. arbutin transport via PEP:Pyr PTS
   Arbutin [extracellular space] + Phosphoenolpyruvate [cytosol] → Arbutin 6-phosphate [cytosol] + Pyruvate [cytosol]
   Genes: ERR2230104.contigs.RAST.CDS.1637 and (ERR2230104.contigs.RAST.CDS.1452 or ERR2230104.contigs.RAST.CDS.537) and (ERR2230104.contigs.RAST.CDS.537 or ERR2230104.contigs.RAST.CDS.1452) and (ERR2230104.contigs.RAST.CDS.1452 or ERR2230104.contigs.RAST.CDS.537) and (ERR2230104.contigs.RAST.CDS.1637 or ERR2230104.contigs.RAST.CDS.2399)

20. L-arabinose transport via ABC system, EC 3.6.3.17
   L-arabinose [extracellular space] + ATP [cytosol] + Water [cytosol] → ADP [cytosol] + L-arabinose [cytosol] + proton [cytosol] + hydrogenphosphate [cytosol]
   Genes: ERR2230104.contigs.RAST.CDS.480 or ERR2230104.contigs.RAST.CDS.2321

21. L-arganine reversible transport via proton symport
   L-arginine [extracellular space] + proton [extracellular space] ⇌ L-arginine [cytosol] + proton [cytosol]

22. L-asparagine reversible transport via proton symport
   L-asparagine [extracellular space] + proton [extracellular space] ⇌ L-asparagine [cytosol] + proton [cytosol]

23. L-aspartate reversible transport via proton symport
   L-aspartate [extracellular space] + proton [extracellular space] ⇌ L-aspartate [cytosol] + proton [cytosol]

24. Biotin transport via ABC system
   ATP [cytosol] + Biotin [extracellular space] + Water [cytosol] → ADP [cytosol] + Biotin [cytosol] + proton [cytosol] + hydrogenphosphate [cytosol]
   Genes: ERR2230104.contigs.RAST.CDS.688

25. Calcium transport via proton antiport, irreversible
   calcium(2+) [extracellular space] + proton [cytosol] → calcium(2+) [cytosol] + proton [extracellular space]

26. cadmium transport out via ABC system, EC 3.6.3.3, 3.6.3.46
   ATP [cytosol] + Cadmium [cytosol] + Water [cytosol] → ADP [cytosol] + Cadmium [extracellular space] + proton [cytosol] + hydrogenphosphate [cytosol]
   Genes: ERR2230104.contigs.RAST.CDS.573 or ERR2230104.contigs.RAST.CDS.2112 or ERR2230104.contigs.RAST.CDS.2638 or ERR2230104.contigs.RAST.CDS.1854

27. L-cysteinylglycine transport via ABC system
   ATP [cytosol] + L-cysteinylglycine [extracellular space] + Water [cytosol] → ADP [cytosol] + L-cysteinylglycine [cytosol] + proton [cytosol] + hydrogenphosphate [cytosol]
   Genes: ERR2230104.contigs.RAST.CDS.2612 or ERR2230104.contigs.RAST.CDS.2611 or (ERR2230104.contigs.RAST.CDS.2610 or ERR2230104.contigs.RAST.CDS.1805)

28. CO2 Transporter via Diffusion
   Carbon dioxide [extracellular space] ⇌ Carbon dioxide [cytosol]

29. chromate transport out via proton antiport
   chromate [cytosol] + proton [extracellular space] ⇌ chromate [extracellular space] + proton [cytosol]
   Genes: ERR2230104.contigs.RAST.CDS.307

30. L-cysteine reversible transport via proton symport
   L-cysteine [extracellular space] + proton [extracellular space] ⇌ L-cysteine [cytosol] + proton [cytosol]

31. Cobalt transport via ABC system
   ATP [cytosol] + Co2+ [extracellular space] + Water [cytosol] → ADP [cytosol] + Co2+ [cytosol] + proton [cytosol] + hydrogenphosphate [cytosol]

32. M-diaminopimelic acid ABC transport
   meso-2,6-Diaminoheptanedioate [extracellular space] + ATP [cytosol] + Water [cytosol] → meso-2,6-Diaminoheptanedioate [cytosol] + ADP [cytosol] + proton [cytosol] + hydrogenphosphate [cytosol]

33. Dextrin uptake via ABC transporter
   ATP [cytosol] + Dextrin [extracellular space] + Water [cytosol] → ADP [cytosol] + Dextrin [cytosol] + proton [cytosol] + hydrogenphosphate [cytosol]

34. Deoxyribose transport via ABC system
   ATP [cytosol] + 2-deoxy-D-ribose [extracellular space] + Water [cytosol] → ADP [cytosol] + 2-deoxy-D-ribose [cytosol] + proton [cytosol] + hydrogenphosphate [cytosol]
   Genes: ERR2230104.contigs.RAST.CDS.843 and unknown gene and (ERR2230104.contigs.RAST.CDS.863 or ERR2230104.contigs.RAST.CDS.843) and unknown gene

35. D-Lactate Transport via Proton Symport
   proton [extracellular space] + D-lactate [extracellular space] ⇌ proton [cytosol] + D-lactate [cytosol]

36. ethanol reversible transport via proton symport
   Ethanol [extracellular space] + proton [extracellular space] ⇌ Ethanol [cytosol] + proton [cytosol]

37. iron (II) transport via ABC system
   ATP [cytosol] + Fe2+ [extracellular space] + Water [cytosol] → ADP [cytosol] + Fe2+ [cytosol] + proton [cytosol] + hydrogenphosphate [cytosol]
   Genes: ERR2230104.contigs.RAST.CDS.1365 or ERR2230104.contigs.RAST.CDS.2491 or ERR2230104.contigs.RAST.CDS.1859

38. iron (III) transport via ABC system, EC 3.6.3.30
   ATP [cytosol] + Fe3+ [extracellular space] + Water [cytosol] → ADP [cytosol] + Fe3+ [cytosol] + proton [cytosol] + hydrogenphosphate [cytosol]

39. Folate Transport via Proton Symport
   Folate [extracellular space] + proton [extracellular space] ⇌ Folate [cytosol] + proton [cytosol]

40. formate transport in via proton symport
   Formate [extracellular space] + proton [extracellular space] ⇌ Formate [cytosol] + proton [cytosol]
   Genes: ERR2230104.contigs.RAST.CDS.2293

41. D-fructose transport via PEP:Pyr PTS
   D-Fructose [extracellular space] + Phosphoenolpyruvate [cytosol] → D-Fructose 1-phosphate [cytosol] + Pyruvate [cytosol]
   Genes: ERR2230104.contigs.RAST.CDS.2057 and ERR2230104.contigs.RAST.CDS.2057 and (ERR2230104.contigs.RAST.CDS.1637 or ERR2230104.contigs.RAST.CDS.2399) and ERR2230104.contigs.RAST.CDS.2057 and ERR2230104.contigs.RAST.CDS.1637

42. fumarate irreversible transport via symport
   Fumarate [extracellular space] + proton [extracellular space] → Fumarate [cytosol] + proton [cytosol]

43. Galactitol transport via PEP:Pyr PTS
   galactitol [extracellular space] + Phosphoenolpyruvate [cytosol] → Galactitol 1-phosphate [cytosol] + Pyruvate [cytosol]
   Genes: unknown gene and ERR2230104.contigs.RAST.CDS.1637 and unknown gene and (ERR2230104.contigs.RAST.CDS.2399 or ERR2230104.contigs.RAST.CDS.1637) and unknown gene

44. D-galactose transport via ABC system, EC 3.6.3.17
   ATP [cytosol] + D-Galactose [extracellular space] + Water [cytosol] → ADP [cytosol] + D-Galactose [cytosol] + proton [cytosol] + hydrogenphosphate [cytosol]
   Genes: (ERR2230104.contigs.RAST.CDS.2429 or ERR2230104.contigs.RAST.CDS.864) and ERR2230104.contigs.RAST.CDS.2423 and ERR2230104.contigs.RAST.CDS.2428

45. D-glucosamine transport via PEP:Pyr PTS
   D-Glucosamine [extracellular space] + Phosphoenolpyruvate [cytosol] → D-Glucosamine 6-phosphate [cytosol] + Pyruvate [cytosol]
   Genes: (ERR2230104.contigs.RAST.CDS.2399 or ERR2230104.contigs.RAST.CDS.1637) and ERR2230104.contigs.RAST.CDS.1637

46. D-glucose transport via ABC system, EC 3.6.3.17
   ATP [cytosol] + D-glucose [extracellular space] + Water [cytosol] → ADP [cytosol] + D-glucose [cytosol] + proton [cytosol] + hydrogenphosphate [cytosol]
   Genes: ERR2230104.contigs.RAST.CDS.2321 or ERR2230104.contigs.RAST.CDS.480

47. D-glucose transport via PEP:Pyr PTS
   D-glucose [extracellular space] + Phosphoenolpyruvate [cytosol] → D-Glucose 6-phosphate [cytosol] + Pyruvate [cytosol]
   Genes: unknown genes and (ERR2230104.contigs.RAST.CDS.536 or ERR2230104.contigs.RAST.CDS.1637)) or unknown genes and ERR2230104.contigs.RAST.CDS.1637 and (ERR2230104.contigs.RAST.CDS.1637 or ERR2230104.contigs.RAST.CDS.2399) and (ERR2230104.contigs.RAST.CDS.1637 or ERR2230104.contigs.RAST.CDS.536))

48. L-glutamine reversible transport via proton symport
   L-glutamine [extracellular space] + proton [extracellular space] ⇌ L-glutamine [cytosol] + proton [cytosol]

49. L-glutamate transport via proton symport, reversible
   L-glutamate [extracellular space] + proton [extracellular space] ⇌ L-glutamate [cytosol] + proton [cytosol]

50. Glycyl-L-asparagine transport via ABC system
   ATP [cytosol] + Glycyl-L-asparagine [extracellular space] + Water [cytosol] → ADP [cytosol] + Glycyl-L-asparagine [cytosol] + proton [cytosol] + hydrogenphosphate [cytosol]
   Genes: ERR2230104.contigs.RAST.CDS.2612 or ERR2230104.contigs.RAST.CDS.2611 or (ERR2230104.contigs.RAST.CDS.1805 or ERR2230104.contigs.RAST.CDS.2610)

51. Glycyl-L-aspartate transport via ABC system
   ATP [cytosol] + Glycyl-L-aspartate [extracellular space] + Water [cytosol] → ADP [cytosol] + Glycyl-L-aspartate [cytosol] + proton [cytosol] + hydrogenphosphate [cytosol]
   Genes: ERR2230104.contigs.RAST.CDS.2612 or ERR2230104.contigs.RAST.CDS.2611 or (ERR2230104.contigs.RAST.CDS.1805 or ERR2230104.contigs.RAST.CDS.2610)

52. Glycine betaine transport via ABC system
   ATP [cytosol] + glycine betaine [extracellular space] + Water [cytosol] → ADP [cytosol] + glycine betaine [cytosol] + proton [cytosol] + hydrogenphosphate [cytosol]
   Genes: ERR2230104.contigs.RAST.CDS.769

53. Gly-Cys ABC transporter
   ATP [cytosol] + Gly-Cys [extracellular space] + Water [cytosol] → ADP [cytosol] + Gly-Cys [cytosol] + proton [cytosol] + hydrogenphosphate [cytosol]
   Genes: ERR2230104.contigs.RAST.CDS.2612 or ERR2230104.contigs.RAST.CDS.2611 or (ERR2230104.contigs.RAST.CDS.1805 or ERR2230104.contigs.RAST.CDS.2610)

54. Glycerol Transport via Channel
   Glycerol [cytosol] ⇌ Glycerol [extracellular space]

55. Glycyl-L-glutamine transport via ABC system
   ATP [cytosol] + Glycyl-L-glutamine [extracellular space] + Water [cytosol] → ADP [cytosol] + Glycyl-L-glutamine [cytosol] + proton [cytosol] + hydrogenphosphate [cytosol]
   Genes: ERR2230104.contigs.RAST.CDS.2612 or ERR2230104.contigs.RAST.CDS.2611 or (ERR2230104.contigs.RAST.CDS.2610 or ERR2230104.contigs.RAST.CDS.1805)

56. Glycyl-L-glutamate transport via ABC system
   ATP [cytosol] + Glycyl-L-glutamate [extracellular space] + Water [cytosol] → ADP [cytosol] + Glycyl-L-glutamate [cytosol] + proton [cytosol] + hydrogenphosphate [cytosol]
   Genes: ERR2230104.contigs.RAST.CDS.2612 or ERR2230104.contigs.RAST.CDS.2611 or (ERR2230104.contigs.RAST.CDS.2610 or ERR2230104.contigs.RAST.CDS.1805)

57. Transport of Glycylleucine by the Apical Pept1 Amino Acid Transporters
   Glycylleucine [extracellular space] + proton [extracellular space] → Glycylleucine [cytosol] + proton [cytosol]
   Genes: ERR2230104.contigs.RAST.CDS.2612 or ERR2230104.contigs.RAST.CDS.2611 or (ERR2230104.contigs.RAST.CDS.1805 or ERR2230104.contigs.RAST.CDS.2610)

58. Glycyl-L-methionine transport via ABC system
   ATP [cytosol] + Glycyl-L-methionine [extracellular space] + Water [cytosol] → ADP [cytosol] + Glycyl-L-methionine [cytosol] + proton [cytosol] + hydrogenphosphate [cytosol]
   Genes: ERR2230104.contigs.RAST.CDS.2612 or ERR2230104.contigs.RAST.CDS.2611 or (ERR2230104.contigs.RAST.CDS.1805 or ERR2230104.contigs.RAST.CDS.2610)

59. Glycyl-L-phenylalanine transport via ABC system
   ATP [cytosol] + Glycylphenylalanine [extracellular space] + Water [cytosol] → ADP [cytosol] + Glycylphenylalanine [cytosol] + proton [cytosol] + hydrogenphosphate [cytosol]
   Genes: ERR2230104.contigs.RAST.CDS.2612 or ERR2230104.contigs.RAST.CDS.2611 or (ERR2230104.contigs.RAST.CDS.1805 or ERR2230104.contigs.RAST.CDS.2610)

60. Glycyl-L-proline transport via ABC system
   ATP [cytosol] + Glycylproline [extracellular space] + Water [cytosol] → ADP [cytosol] + Glycylproline [cytosol] + proton [cytosol] + hydrogenphosphate [cytosol]
   Genes: ERR2230104.contigs.RAST.CDS.2612 or ERR2230104.contigs.RAST.CDS.2611 or (ERR2230104.contigs.RAST.CDS.1805 or ERR2230104.contigs.RAST.CDS.2610)

61. Glycyl-L-tyrosine transport via ABC system
   ATP [cytosol] + Glycyl-L-tyrosine [extracellular space] + Water [cytosol] → ADP [cytosol] + Glycyl-L-tyrosine [cytosol] + proton [cytosol] + hydrogenphosphate [cytosol]
   Genes: ERR2230104.contigs.RAST.CDS.2612 or ERR2230104.contigs.RAST.CDS.2611 or (ERR2230104.contigs.RAST.CDS.2610 or ERR2230104.contigs.RAST.CDS.1805)

62. Glycine Reversible Transport via Proton Symport
   Glycine [extracellular space] + proton [extracellular space] ⇌ Glycine [cytosol] + proton [cytosol]

63. guanine transport in via proton symport
   Guanine [extracellular space] + proton [extracellular space] → Guanine [cytosol] + proton [cytosol]

64. H2O Transport via Diffusion
   Water [extracellular space] ⇌ Water [cytosol]

65. hydrogen transport
   Hydrogen [cytosol] ⇌ Hydrogen [extracellular space]

66. Heme transport via ABC system, EC 3.6.3.41
   ATP [cytosol] + Water [cytosol] + Protoheme [extracellular space] → ADP [cytosol] + proton [cytosol] + Protoheme [cytosol] + hydrogenphosphate [cytosol]

67. Mercury (Hg+2) ABC transporter
   ATP [cytosol] + Water [cytosol] + Hg2+ [cytosol] → ADP [cytosol] + proton [cytosol] + Hg2+ [extracellular space] + hydrogenphosphate [cytosol]
   Genes: ERR2230104.contigs.RAST.CDS.2638 or ERR2230104.contigs.RAST.CDS.1854 or ERR2230104.contigs.RAST.CDS.573 or ERR2230104.contigs.RAST.CDS.2112

68. L-histidine reversible transport via proton symport
   proton [extracellular space] + L-histidine [extracellular space] ⇌ proton [cytosol] + L-histidine [cytosol]

69. L-isoleucine transport via ABC system
   ATP [cytosol] + Water [cytosol] + L-isoleucine [extracellular space] → ADP [cytosol] + proton [cytosol] + L-isoleucine [cytosol] + hydrogenphosphate [cytosol]
   Genes: ERR2230104.contigs.RAST.CDS.1263 or ERR2230104.contigs.RAST.CDS.687 or ERR2230104.contigs.RAST.CDS.1265 or ERR2230104.contigs.RAST.CDS.1264 or ERR2230104.contigs.RAST.CDS.1266

70. L-isoleucine reversible transport via proton symport
   proton [extracellular space] + L-isoleucine [extracellular space] ⇌ proton [cytosol] + L-isoleucine [cytosol]
   Genes: ERR2230104.contigs.RAST.CDS.2473

71. lactose transport via ABC system (import)
   ATP [cytosol] + Water [cytosol] + Lactose [extracellular space] → ADP [cytosol] + proton [cytosol] + Lactose [cytosol] + hydrogenphosphate [cytosol]

72. L-leucine transport via ABC system
   ATP [cytosol] + Water [cytosol] + L-leucine [extracellular space] → ADP [cytosol] + proton [cytosol] + L-leucine [cytosol] + hydrogenphosphate [cytosol]
   Genes: ERR2230104.contigs.RAST.CDS.1263 or ERR2230104.contigs.RAST.CDS.687 or ERR2230104.contigs.RAST.CDS.1265 or ERR2230104.contigs.RAST.CDS.1264 or ERR2230104.contigs.RAST.CDS.1266

73. L-leucine reversible transport via proton symport
   proton [extracellular space] + L-leucine [extracellular space] ⇌ proton [cytosol] + L-leucine [cytosol]
   Genes: ERR2230104.contigs.RAST.CDS.2473

74. L-lysine reversible transport via proton symport
   proton [extracellular space] + L-lysine [extracellular space] ⇌ proton [cytosol] + L-lysine [cytosol]

75. L-Lactate Reversible Transport via Proton Symport
   proton [extracellular space] + L-lactate [extracellular space] ⇌ proton [cytosol] + L-lactate [cytosol]

76. maltohexaose transport via ABC system
   ATP [cytosol] + Water [cytosol] + Maltohexaose [extracellular space] → ADP [cytosol] + proton [cytosol] + Maltohexaose [cytosol] + hydrogenphosphate [cytosol]
   Genes: ERR2230104.contigs.RAST.CDS.480 or ERR2230104.contigs.RAST.CDS.2152

77. Maltotriose transport via ABC system, EC 3.6.3
   ATP [cytosol] + Water [cytosol] + maltotriose [extracellular space] → ADP [cytosol] + proton [cytosol] + maltotriose [cytosol] + hydrogenphosphate [cytosol]
   Genes: unknown genes and ERR2230104.contigs.RAST.CDS.480 and ERR2230104.contigs.RAST.CDS.2152

78. maltose transport via ABC system, EC 3.6.3.19
   ATP [cytosol] + Water [cytosol] + Maltose [extracellular space] → ADP [cytosol] + proton [cytosol] + Maltose [cytosol] + hydrogenphosphate [cytosol]
   Genes: ERR2230104.contigs.RAST.CDS.480 or (ERR2230104.contigs.RAST.CDS.2321 or ERR2230104.contigs.RAST.CDS.480) or unknown genes and ERR2230104.contigs.RAST.CDS.2152)

79. maltose transport via PEP:Pyr PTS
   Maltose [extracellular space] + Phosphoenolpyruvate [cytosol] → Maltose 6-phosphate [cytosol] + Pyruvate [cytosol]
   Genes: (ERR2230104.contigs.RAST.CDS.2399 or ERR2230104.contigs.RAST.CDS.1637) and unknown gene and ERR2230104.contigs.RAST.CDS.1637 and unknown gene

80. mannotriose transport via ABC transporter
   ATP [cytosol] + Water [cytosol] + mannotriose (beta-1,4) [extracellular space] → ADP [cytosol] + proton [cytosol] + mannotriose (beta-1,4) [cytosol] + hydrogenphosphate [cytosol]

81. mannose transport via ABC transporter
   ATP [cytosol] + Water [cytosol] + D-Mannose [extracellular space] → ADP [cytosol] + proton [cytosol] + D-Mannose [cytosol] + hydrogenphosphate [cytosol]

82. D-mannose transport via PEP:Pyr PTS
   D-Mannose [extracellular space] + Phosphoenolpyruvate [cytosol] → D-Mannose 6-phosphate [cytosol] + Pyruvate [cytosol]
   Genes: (ERR2230104.contigs.RAST.CDS.2208 or ERR2230104.contigs.RAST.CDS.2468) or (ERR2230104.contigs.RAST.CDS.1637 and ERR2230104.contigs.RAST.CDS.2209 and (ERR2230104.contigs.RAST.CDS.2211 or ERR2230104.contigs.RAST.CDS.2467) and (ERR2230104.contigs.RAST.CDS.2399 or ERR2230104.contigs.RAST.CDS.1637) and ERR2230104.contigs.RAST.CDS.2210)

83. L-methionyl-L-alanine transport via ABC system
   ATP [cytosol] + Water [cytosol] + L-methionyl-L-alanine [extracellular space] → ADP [cytosol] + proton [cytosol] + L-methionyl-L-alanine [cytosol] + hydrogenphosphate [cytosol]
   Genes: ERR2230104.contigs.RAST.CDS.2612 or ERR2230104.contigs.RAST.CDS.2611 or (ERR2230104.contigs.RAST.CDS.1805 or ERR2230104.contigs.RAST.CDS.2610)

84. L-methionine reversible transport via proton symport
   proton [extracellular space] + L-methionine [extracellular space] ⇌ proton [cytosol] + L-methionine [cytosol]

85. magnesium transport via ABC system, EC 3.6.3.2
   ATP [cytosol] + Water [cytosol] + magnesium [extracellular space] → ADP [cytosol] + proton [cytosol] + magnesium [cytosol] + hydrogenphosphate [cytosol]

86. Menaquinone secretion (menaquinone 7)
   Menaquinone 7 [extracellular space] → Menaquinone 7 [cytosol]

87. Menaquinone Secretion/ Uptake (Menaquinone 8)
   Menaquinone 8 [cytosol] ⇌ Menaquinone 8 [extracellular space]

88. mannitol transport via PEP:Pyr PTS
   D-Mannitol [extracellular space] + Phosphoenolpyruvate [cytosol] → D-Mannitol 1-phosphate [cytosol] + Pyruvate [cytosol]
   Genes: ERR2230104.contigs.RAST.CDS.1637 and (ERR2230104.contigs.RAST.CDS.1637 or ERR2230104.contigs.RAST.CDS.2399) and unknown genes

89. manganese transport in via proton symport
   proton [extracellular space] + Mn2+ [extracellular space] → proton [cytosol] + Mn2+ [cytosol]

90. Nicotinic acid transport by proton symport reversible
   proton [cytosol] + Nicotinate [cytosol] ⇌ proton [extracellular space] + Nicotinate [extracellular space]

91. Sodium Proton Antiporter (H:Na Is 1:1)
   proton [extracellular space] + Sodium [cytosol] ⇌ proton [cytosol] + Sodium [extracellular space]
   Genes: ERR2230104.contigs.RAST.CDS.1080 or (ERR2230104.contigs.RAST.CDS.1080 and unknown gene)

92. Transport of Ammonium ion, EC 3.2.1.18
   Ammonium [extracellular space] ⇌ Ammonium [cytosol]

93. O2 transport in via diffusion
   O2 [extracellular space] → O2 [cytosol]

94. Lead (Pb+2) ABC transporter
   ATP [cytosol] + Water [cytosol] + Lead [cytosol] → ADP [cytosol] + proton [cytosol] + Lead [extracellular space] + hydrogenphosphate [cytosol]
   Genes: ERR2230104.contigs.RAST.CDS.573 or ERR2230104.contigs.RAST.CDS.2112 or ERR2230104.contigs.RAST.CDS.2638 or ERR2230104.contigs.RAST.CDS.1854

95. L-phenylalanine reversible transport via proton symport
   proton [extracellular space] + L-phenylalanine [extracellular space] ⇌ proton [cytosol] + L-phenylalanine [cytosol]

96. phosphate transport via ABC system, EC 3.6.3.27
   ATP [cytosol] + Water [cytosol] + hydrogenphosphate [extracellular space] → ADP [cytosol] + proton [cytosol] + 2 hydrogenphosphate [cytosol]
   Genes: ERR2230104.contigs.RAST.CDS.923 and ERR2230104.contigs.RAST.CDS.924 and (ERR2230104.contigs.RAST.CDS.926 or ERR2230104.contigs.RAST.CDS.1017 or ERR2230104.contigs.RAST.CDS.925) and ERR2230104.contigs.RAST.CDS.922

97. PIt7ir
   3 Sodium [extracellular space] + hydrogenphosphate [extracellular space] → 3 Sodium [cytosol] + hydrogenphosphate [cytosol]
   Genes: ERR2230104.contigs.RAST.CDS.1280 or ERR2230104.contigs.RAST.CDS.1817

98. Pantothenate transport via ECF transporter
   ATP [cytosol] + Water [cytosol] + (R)-Pantothenate [extracellular space] → ADP [cytosol] + proton [cytosol] + hydrogenphosphate [cytosol] + (R)-Pantothenate [cytosol]

99. L-proline transport via ABC system
   ATP [cytosol] + Water [cytosol] + L-proline [extracellular space] → ADP [cytosol] + proton [cytosol] + hydrogenphosphate [cytosol] + L-proline [cytosol]
   Genes: ERR2230104.contigs.RAST.CDS.769

100. proline transporter
   Sodium [extracellular space] + L-proline [extracellular space] ⇌ Sodium [cytosol] + L-proline [cytosol]
   Genes: ERR2230104.contigs.RAST.CDS.2496 or ERR2230104.contigs.RAST.CDS.42

101. Putrescine-ABC transport, EC 3.6.3.31
   ATP [cytosol] + Water [cytosol] + Putrescine [extracellular space] → ADP [cytosol] + proton [cytosol] + hydrogenphosphate [cytosol] + Putrescine [cytosol]
   Genes: ERR2230104.contigs.RAST.CDS.809 and ERR2230104.contigs.RAST.CDS.811 and unknown gene and ERR2230104.contigs.RAST.CDS.810 and unknown genes

102. Pyridoxamine transport via ECF transporter
   ATP [cytosol] + Water [cytosol] + Pyridoxamine [extracellular space] → ADP [cytosol] + proton [cytosol] + hydrogenphosphate [cytosol] + Pyridoxamine [cytosol]

103. Pyridoxine transport via ECF transporter
   ATP [cytosol] + Water [cytosol] + Pyridoxine [extracellular space] → ADP [cytosol] + proton [cytosol] + hydrogenphosphate [cytosol] + Pyridoxine [cytosol]

104. riboflavin transport in via proton symport reversible
   proton [extracellular space] + Riboflavin [extracellular space] ⇌ proton [cytosol] + Riboflavin [cytosol]
   Genes: ERR2230104.contigs.RAST.CDS.1583 or ERR2230104.contigs.RAST.CDS.693

105. salicin transport via PEP:Pyr PTS
   Phosphoenolpyruvate [cytosol] + Salicin [extracellular space] → Pyruvate [cytosol] + Salicin 6-phosphate [cytosol]
   Genes: (ERR2230104.contigs.RAST.CDS.1637 or ERR2230104.contigs.RAST.CDS.2399) and ERR2230104.contigs.RAST.CDS.1637 and (ERR2230104.contigs.RAST.CDS.1452 or ERR2230104.contigs.RAST.CDS.537) and (ERR2230104.contigs.RAST.CDS.1452 or ERR2230104.contigs.RAST.CDS.537) and (ERR2230104.contigs.RAST.CDS.537 or ERR2230104.contigs.RAST.CDS.1452)

106. D sorbitol transport via PEPPyr PTS
   Phosphoenolpyruvate [cytosol] + D-glucitol [extracellular space] → Pyruvate [cytosol] + D-Sorbitol 6-phosphate [cytosol]
   Genes: unknown gene and ERR2230104.contigs.RAST.CDS.1637 and unknown gene and (ERR2230104.contigs.RAST.CDS.2399 or ERR2230104.contigs.RAST.CDS.1637) and unknown gene

107. L-serine reversible transport via proton symport
   proton [extracellular space] + L-serine [extracellular space] ⇌ proton [cytosol] + L-serine [cytosol]

108. sulfate transport in via proton symport
   proton [extracellular space] + sulfate [extracellular space] ⇌ proton [cytosol] + sulfate [cytosol]

109. spermidine transport via ABC system, EC 3.6.3.31
   ATP [cytosol] + Water [cytosol] + Spermidine [extracellular space] → ADP [cytosol] + proton [cytosol] + hydrogenphosphate [cytosol] + Spermidine [cytosol]
   Genes: unknown genes and ERR2230104.contigs.RAST.CDS.810 and unknown gene and ERR2230104.contigs.RAST.CDS.809 and ERR2230104.contigs.RAST.CDS.811

110. succinate transport via proton symport
   proton [extracellular space] + Succinate [extracellular space] ⇌ proton [cytosol] + Succinate [cytosol]

111. sucrose transport via PEP:Pyr PTS, EC 2.7.1.69
   Phosphoenolpyruvate [cytosol] + Sucrose [extracellular space] → Pyruvate [cytosol] + Sucrose 6-phosphate [cytosol]
   Genes: unknown gene and (ERR2230104.contigs.RAST.CDS.1637 or ERR2230104.contigs.RAST.CDS.2399) and ERR2230104.contigs.RAST.CDS.1637 and unknown gene

112. Thiamine Transport in via Proton Antiport
   proton [cytosol] + Thiamin [extracellular space] ⇌ proton [extracellular space] + Thiamin [cytosol]

113. L-threonine reversible transport via proton symport
   proton [extracellular space] + L-threonine [extracellular space] ⇌ proton [cytosol] + L-threonine [cytosol]

114. trehalose transport via PEP:Pyr PTS, EC 2.7.1.69
   Phosphoenolpyruvate [cytosol] + Trehalose [extracellular space] → Pyruvate [cytosol] + alpha,alpha-Trehalose 6-phosphate [cytosol]
   Genes: (ERR2230104.contigs.RAST.CDS.1637 or ERR2230104.contigs.RAST.CDS.2399) and ERR2230104.contigs.RAST.CDS.1837 and ERR2230104.contigs.RAST.CDS.1837 and ERR2230104.contigs.RAST.CDS.1637

115. L-tryptophan reversible transport via proton symport
   proton [extracellular space] + L-tryptophan [extracellular space] ⇌ proton [cytosol] + L-tryptophan [cytosol]

116. L-tyrosine reversible transport via proton symport
   proton [extracellular space] + L-tyrosine [extracellular space] ⇌ proton [cytosol] + L-tyrosine [cytosol]

117. uracil transport in via proton symport reversible
   proton [extracellular space] + uracil [extracellular space] ⇌ proton [cytosol] + uracil [cytosol]
   Genes: ERR2230104.contigs.RAST.CDS.103

118. L-valine transport via ABC system
   ATP [cytosol] + Water [cytosol] + L-valine [extracellular space] → ADP [cytosol] + proton [cytosol] + hydrogenphosphate [cytosol] + L-valine [cytosol]
   Genes: ERR2230104.contigs.RAST.CDS.1263 or ERR2230104.contigs.RAST.CDS.687 or ERR2230104.contigs.RAST.CDS.1265 or ERR2230104.contigs.RAST.CDS.1264 or ERR2230104.contigs.RAST.CDS.1266

119. L-valine reversible transport via proton symport
   proton [extracellular space] + L-valine [extracellular space] ⇌ proton [cytosol] + L-valine [cytosol]
   Genes: ERR2230104.contigs.RAST.CDS.2473

120. xanthine transport in via proton symport
   proton [extracellular space] + Xanthine [extracellular space] → proton [cytosol] + Xanthine [cytosol]

121. D-xylose transport via ABC system
   ATP [cytosol] + Water [cytosol] + aldehydo-D-xylose [extracellular space] → ADP [cytosol] + proton [cytosol] + hydrogenphosphate [cytosol] + aldehydo-D-xylose [cytosol]

122. zinc transport via ABC system, EC 3.6.3.5
   ATP [cytosol] + Water [cytosol] + Zinc [extracellular space] → ADP [cytosol] + proton [cytosol] + hydrogenphosphate [cytosol] + Zinc [cytosol]
   Genes: ERR2230104.contigs.RAST.CDS.679 and ERR2230104.contigs.RAST.CDS.680 and ERR2230104.contigs.RAST.CDS.681

123. Major Facilitator (Mfs) Tcdb:2.A.18.6.3
   L-glutamate [extracellular space] + Sodium [extracellular space] → L-glutamate [cytosol] + Sodium [cytosol]
   Genes: ERR2230104.contigs.RAST.CDS.1218

124. Major Facilitator(MFS) TCDB:2.A.1.14.6
   Chloride [extracellular space] ⇌ Chloride [cytosol]
   Genes: ERR2230104.contigs.RAST.CDS.193

125. Copper transport via ABC system, EC 3.6.3.4
   ATP [cytosol] + Cu2+ [extracellular space] + Water [cytosol] → ADP [cytosol] + Cu2+ [cytosol] + proton [cytosol] + hydrogenphosphate [cytosol]
   Genes: ERR2230104.contigs.RAST.CDS.1854 or ERR2230104.contigs.RAST.CDS.2638 or ERR2230104.contigs.RAST.CDS.573 or ERR2230104.contigs.RAST.CDS.2112

126. Copper export via ATPase, EC 3.6.3, 3.6.3.4
   ATP [cytosol] + Cu2+ [cytosol] + Water [cytosol] → ADP [cytosol] + Cu2+ [extracellular space] + proton [cytosol] + hydrogenphosphate [cytosol]
   Genes: ERR2230104.contigs.RAST.CDS.573 or ERR2230104.contigs.RAST.CDS.2112 or ERR2230104.contigs.RAST.CDS.1854 or ERR2230104.contigs.RAST.CDS.2638

127. H+/K+ Gastric/Non-Gastric P-ATPase And ABC ATPase, EC 3.6.3.10, 3.6.3.12
   ATP [cytosol] + Water [cytosol] + potassium [extracellular space] → ADP [cytosol] + proton [extracellular space] + potassium [cytosol] + hydrogenphosphate [cytosol]
   Genes: ERR2230104.contigs.RAST.CDS.1010

128. potassium transport via uniport reversible (facilitated diffusion)
   potassium [extracellular space] ⇌ potassium [cytosol]

129. potassium proton antiporter irreversible
   proton [extracellular space] + potassium [cytosol] → proton [cytosol] + potassium [extracellular space]
   Genes: ERR2230104.contigs.RAST.CDS.777 or ERR2230104.contigs.RAST.CDS.711 or (ERR2230104.contigs.RAST.CDS.776 or ERR2230104.contigs.RAST.CDS.710)

130. D-ribose transport out via ABC system
   ATP [cytosol] + Water [cytosol] + D-ribose [cytosol] → ADP [cytosol] + proton [cytosol] + hydrogenphosphate [cytosol] + D-ribose [extracellular space]
   Genes: unknown gene and ERR2230104.contigs.RAST.CDS.843 and (ERR2230104.contigs.RAST.CDS.863 or ERR2230104.contigs.RAST.CDS.843) and unknown gene

131. D-ribose transport via ABC system, EC 3.6.3.17
   ATP [cytosol] + Water [cytosol] + D-ribose [extracellular space] → ADP [cytosol] + proton [cytosol] + hydrogenphosphate [cytosol] + D-ribose [cytosol]
   Genes: (ERR2230104.contigs.RAST.CDS.843 or ERR2230104.contigs.RAST.CDS.863) and unknown gene and ERR2230104.contigs.RAST.CDS.843 and unknown gene